Path2Models BMID000000142438: One carbon pool by folate
Organism: Streptococcus intermedius (strain JTH08)
20 reactions and 10 genes.
The model assigns no subsystems; reactions are grouped by the KEGG pathway of their KEGG reaction, so a group may be only a fragment of its pathway. Arrows are two-way because the pipeline did not curate directions.

1. 5,10-Methylenetetrahydrofolate:dUMP C-methyltransferase (MNXR5095_i), EC 2.1.1.45
   (6R)-5,10-methylenetetrahydrofolate + dUMP <-> dTMP + dihydrofolate(2-)  (intracellular)
   Genes: SCIM_0708
   KEGG R02101

2. 5,6,7,8-tetrahydrofolate:NAD+ oxidoreductase (MNXR14705_i), EC 1.5.1.3
   H(+) + NADH(2-) + dihydrofolate(2-) <-> (6S)-5,6,7,8-tetrahydrofolate + NAD(+)  (intracellular)
   Genes: SCIM_0709
   KEGG R00936

3. dihydrofolate:NAD+ oxidoreductase (MNXR14999_i), EC 1.5.1.3
   H(+) + NADH(2-) + folate <-> dihydrofolate(2-) + NAD(+)  (intracellular)
   Genes: SCIM_0709
   KEGG R02235

4. 5,6,7,8-tetrahydrofolate:NADP+ oxidoreductase (MNXR1561_i), EC 1.5.1.3
   H(+) + dihydrofolate(2-) + NADPH <-> NADP(+) + (6S)-5,6,7,8-tetrahydrofolate  (intracellular)
   Genes: SCIM_0709
   KEGG R00939

5. dihydrofolate:NADP+ oxidoreductase (MNXR2269_i), EC 1.5.1.3
   H(+) + NADPH + folate <-> dihydrofolate(2-) + NADP(+)  (intracellular)
   Genes: SCIM_0709
   KEGG R02236

6. 5,10-methylenetetrahydrofolate:NADP+ oxidoreductase (MNXR3642_i), EC 1.5.1.5
   (6R)-5,10-methylenetetrahydrofolate + NADP(+) <-> (6R)-5,10-methenyltetrahydrofolate + NADPH  (intracellular)
   Genes: SCIM_1187
   KEGG R01220

7. R04326 (MNXR15637_i), EC 2.1.2.2
   H2O + N(1)-(5-phospho-D-ribosyl)glycinamide(1-) + (6R)-5,10-methenyltetrahydrofolate <-> 2 H(+) + N(2)-formyl-N(1)-(5-phospho-D-ribosyl)glycinamide(2-) + (6S)-5,6,7,8-tetrahydrofolate  (intracellular)
   Genes: SCIM_0026
   KEGG R04326

8. 10-Formyltetrahydrofolate:5'-phosphoribosylglycinamide formyltransferase (MNXR2551_i), EC 2.1.2.2
   H(+) + N(2)-formyl-N(1)-(5-phospho-D-ribosyl)glycinamide(2-) + (6S)-5,6,7,8-tetrahydrofolate <-> 10-formyltetrahydrofolate(2-) + N(1)-(5-phospho-D-ribosyl)glycinamide(1-)  (intracellular)
   Genes: SCIM_0026 or SCIM_0028 or SCIM_1023
   KEGG R04325

9. 10-Formyltetrahydrofolate:5'-phosphoribosyl-5-amino-4-imidazolecarboxamide formyltransferase (MNXR588_i), EC 2.1.2.3
   10-formyltetrahydrofolate(2-) + 5-amino-1-(5-phospho-D-ribosyl)imidazole-4-carboxamide(2-) <-> 5-formamido-1-(5-phospho-D-ribosyl)imidazole-4-carboxamide(2-) + (6S)-5,6,7,8-tetrahydrofolate  (intracellular)
   Genes: SCIM_0028 or SCIM_0026 or SCIM_1023
   KEGG R04560

10. 5,10-Methylenetetrahydrofolate:glycine hydroxymethyltransferase (MNXR2619_i), EC 2.1.2.1
   (6R)-5,10-methylenetetrahydrofolate + H2O + glycine <-> L-serine + (6S)-5,6,7,8-tetrahydrofolate  (intracellular)
   Genes: SCIM_0861
   KEGG R00945

11. 10-Formyltetrahydrofolate:L-methionyl-tRNA N-formyltransferase (MNXR55425_i), EC 2.1.2.9
   (6S)-5,6,7,8-tetrahydrofolate + N-formylmethionyl-tRNA(fMet) <-> 10-formyltetrahydrofolate(2-) + Met-tRNA(Met)  (intracellular)
   Genes: SCIM_0370
   KEGG R03940

12. 5,10-Methenyltetrahydrofolate 5-hydrolase (decyclizing) (MNXR3641_i), EC 3.5.4.9, 6.3.4.3
   H2O + (6R)-5,10-methenyltetrahydrofolate <-> H(+) + 10-formyltetrahydrofolate(2-)  (intracellular)
   Genes: SCIM_1187
   KEGG R01655

13. Formate:tetrahydrofolate ligase (ADP-forming) (MNXR2319_i), EC 3.5.4.9, 6.3.4.3
   ATP + formate + (6S)-5,6,7,8-tetrahydrofolate <-> 10-formyltetrahydrofolate(2-) + ADP + phosphate  (intracellular)
   Genes: SCIM_1023 or SCIM_0026 or SCIM_0028
   KEGG R00943

14. 5,6,7,8-tetrahydrofolate:NAD+ oxidoreductase (MNXR14706_i), EC 1.5.1.3
   2 H(+) + 2 NADH(2-) + folate <-> (6S)-5,6,7,8-tetrahydrofolate + 2 NAD(+)  (intracellular)
   Genes: SCIM_0709
   KEGG R00937

15. 5,10-methylenetetrahydrofolate:NAD+ oxidoreductase (MNXR3643_i), EC 1.5.1.15, 1.5.1.5
   (6R)-5,10-methylenetetrahydrofolate + NAD(+) <-> NADH(2-) + (6R)-5,10-methenyltetrahydrofolate  (intracellular)
   Genes: SCIM_1187
   KEGG R01218

16. 5-Formyltetrahydrofolate cyclo-ligase (ADP-forming) (MNXR55443_i), EC 6.3.3.2
   H(+) + ATP + 5-Formyltetrahydrofolate <-> H(+) + (6R)-5,10-methenyltetrahydrofolate + ADP + phosphate  (intracellular)
   Genes: SCIM_1513
   KEGG R02301

17. 5,6,7,8-tetrahydrofolate:NADP+ oxidoreductase (MNXR14707_i), EC 1.5.1.3
   2 H(+) + 2 NADPH + folate <-> 2 NADP(+) + (6S)-5,6,7,8-tetrahydrofolate  (intracellular)
   Genes: SCIM_0709
   KEGG R00940

18. 5-Methyltetrahydrofolate:L-homocysteine S-methyltransferase (MNXR3495_i), EC 2.1.1.13, 2.1.1.14
   L-methionine zwitterion + (6S)-5,6,7,8-tetrahydrofolate <-> homocysteine zwitterion + 5-methyltetrahydrofolate(2-)  (intracellular)
   Genes: SCIM_0238
   KEGG R00946

19. 5,10-Methylenetetrahydrofolate:D-alanine 2-hydroxymethyltransferase (MNXR14750_i), EC 2.1.2.7
   D-alanine zwitterion + (6R)-5,10-methylenetetrahydrofolate + H2O <-> 2-methylserine zwitterion + (6S)-5,6,7,8-tetrahydrofolate  (intracellular)
   Genes: SCIM_0861
   KEGG R01225

20. S-aminomethyldihydrolipoylprotein:(6S)-tetrahydrofolate aminomethyltransferase (ammonia-forming) (MNXR55550_i), EC 2.1.2.10
   NH4(+) + dihydrolipoylprotein + (6R)-5,10-methylenetetrahydrofolate <-> (6S)-5,6,7,8-tetrahydrofolate + S(8)-aminomethyldihydrolipoylprotein  (intracellular)
   Genes: SCIM_0861
   KEGG R04125